One subsystem of iPfu, Genome-scale metabolic model of Pyrococcus furiosus Strain DSM 3638 (zhanglab/GEM-iPfu), a genome-scale metabolic model of an organism or community that the file does not name: 11 reactions and 5 genes.

- H2O + GTP <=> Formate (For) + 7,8-Dihydroneopterin 3'-triphosphate (H2NTP) in the cytosol. GTP cyclohydrolase IV (GCYH) (EC 3.5.4.16), encoded by PF1832. PMID 22931285, 17032654.
- H2O + 7,8-Dihydroneopterin 3'-triphosphate (H2NTP) => Acetaldehyde + Inorganic triphosphate + 6-Carboxy-5,6,7,8-tetrahydropterin in the cytosol. 7,8-dihydroneopterin 3-triphosphate acetaldehyde-lyase (6-carboxy-5,6,7,8-tetrahydropterin and triphosphate-forming) (EC 4.1.2.50), encoded by PF0219.
- 7,8-Dihydroneopterin 3'-triphosphate (H2NTP) <=> 6-Hydroxymethyl-7,8-dihydropterin (6-HMD) + Glycolaldehyde triphosphate in the cytosol. 6-pyruvoyl tetrahydropterin synthase (PTPS-III) (EC 4.1.2.60), encoded by PF1278. PMID 22931285, 19395485. "The reference (pmid:22931285) assumed that most Thermococcales use a PTPS-III dependent bypass and provided the reference gene of Pfu. The PTPS-III reaction is R11719 (pmid:19395485)."
- ATP + 6-Hydroxymethyl-7,8-dihydropterin (6-HMD) <=> AMP + 6-Hydroxymethyl-7,8-dihydropterin diphosphate (6-HMDP) in the cytosol. ATP:2-amino-4-hydroxy-6-hydroxymethyl-7,8-dihydropteridine 6-pyrophosphotransferase (EC 2.7.6.3), encoded by PF0930.
- L-Glutamine (Gln-L) + Chorismate => L-Glutamic acid (Glu-L) + 4-Amino-4-deoxychorismate (ADC) in the cytosol. chorismate:L-glutamine aminotransferase (EC 2.6.1.85), no gene assigned. "two-step reaction (see R00256 + R05552); fill the gap from chorismate (C00251) to produce 4-Aminobenzoate (C00568), which is a precursor for folate biosynthesis."
- ATP + NADPH + L-Glutamic acid (Glu-L) + Proton (H+) + 7,8-Dihydropteroate (DHP) => NADP + ADP + Phosphate + 5,6,7,8-Tetrahydrofolate (THF) in the cytosol. gapfilling reaction of biosynthesis of Terahydrofolate (THF), no gene assigned. PMID 22536150, 15554970. "The reference (pimd:15554970) show the pathway to produce THF in Archaea using NADPH as cofactor. This gapfilling reaction is based on this pathway."
- 4-Amino-4-deoxychorismate (ADC) => Pyruvate (Pyr) + 4-Aminobenzoate (4ABZ) in the cytosol. 4-amino-4-deoxychorismate pyruvate-lyase (EC 4.1.3.38), no gene assigned. "fill the gap from chorismate (C00251) to produce 4-Aminobenzoate (C00568), which is a precursor for folate biosynthesis."
- 5-Phospho-alpha-D-ribose 1-diphosphate (PRPP) + 4-Aminobenzoate (4ABZ) => CO2 + Diphosphate + 4-(B-D-ribofuranosyl)aminobenzene 5'-phosphate in the cytosol. 4-(beta-D-ribofuranosyl)aminobenzene 5'-phosphate synthase (RFA-P synthase) (EC 2.4.2.54), encoded by PF0903. PMID 21634403, 15262968. "The enzyme is involved in biosynthesis of tetrahydromethanopterin in archaea. It was initially thought to use 4-aminobenzoate (as R11102) as a substrate, but was later shown to utilize 4-hydroxybenzoate (as R10337) [pmid:21634403]. The reference gene is MJ_1427 from Methanocaldococcus jannaschii with 0.305 identity to PF0903."
- 5-Phospho-alpha-D-ribose 1-diphosphate (PRPP) + 4-Hydroxybenzoate (4HBZ) => CO2 + Diphosphate + 4-(beta-D-Ribofuranosyl)phenol 5'-phosphate in the cytosol. 4-(beta-D-ribofuranosyl)aminobenzene 5'-phosphate synthase (RFA-P synthase) (EC 2.4.2.54), encoded by PF0903. PMID 21634403, 15262968. "The enzyme is involved in biosynthesis of tetrahydromethanopterin in archaea. It was initially thought to use 4-aminobenzoate (as R11102) as a substrate, but was later shown to utilize 4-hydroxybenzoate (as R10337) [pmid:21634403]. The reference gene is MJ_1427 from Methanocaldococcus jannaschii with 0.305 identity to PF0903."
- 10-Formyltetrahydrofolate <=> Folinic acid in the cytosol. non-enzymatic isomerizing of 10-Formyl-THF and 5-Fomyl-THF, no gene assigned.
Boundary reactions, cytosol, leaves the system: Glycolaldehyde triphosphate.

Genes: PF1832, PF0930, PF0219, PF0903, PF1278

Subsystem: "Folate biosynthesis"